A KEGG organism pathway
Organism: Brucella suis ATCC 23445 (Prokaryotes > Bacteria > Alphaproteobacteria > Brucella)
The steps and any description are KEGG's general ones. This genome's genes are matched to them by orthology.

## Reaction sequence 1
1. 5-Phospho-alpha-D-ribose 1-diphosphate <=> 1-(5-Phospho-D-ribosyl)-ATP. 1-(5-Phospho-D-ribosyl)-ATP + Diphosphate <=> ATP + 5-Phospho-alpha-D-ribose 1-diphosphate (R01071, EC 2.4.2.17). Catalysed by ATP phosphoribosyltransferase: BSUIS_B0192; ATP phosphoribosyltransferase regulatory subunit: BSUIS_B0191.
2. 1-(5-Phospho-D-ribosyl)-ATP => Phosphoribosyl-AMP. 1-(5-Phospho-D-ribosyl)-ATP + H2O <=> Phosphoribosyl-AMP + Diphosphate (R04035, EC 3.6.1.31). Catalysed by phosphoribosyl-ATP pyrophosphohydrolase: hisE (BSUIS_A1928).
3. Phosphoribosyl-AMP => 5-(5-Phospho-D-ribosylaminoformimino)-1-(5-phosphoribosyl)-imidazole-4-carboxamide. Phosphoribosyl-AMP + H2O <=> 5-(5-Phospho-D-ribosylaminoformimino)-1-(5-phosphoribosyl)-imidazole-4-carboxamide (R04037, EC 3.5.4.19). Catalysed by phosphoribosyl-AMP cyclohydrolase: hisI (BSUIS_A1120).
4. 5-(5-Phospho-D-ribosylaminoformimino)-1-(5-phosphoribosyl)-imidazole-4-carboxamide <=> N-(5'-Phospho-D-1'-ribulosylformimino)-5-amino-1-(5''-phospho-D-ribosyl)-4-imidazolecarboxamide (R04640, EC 5.3.1.16). Catalysed by phosphoribosylformimino-5-aminoimidazole carboxamide ribotide isomerase: hisA (BSUIS_A1926).
5. N-(5'-Phospho-D-1'-ribulosylformimino)-5-amino-1-(5''-phospho-D-ribosyl)-4-imidazolecarboxamide => D-erythro-1-(Imidazol-4-yl)glycerol 3-phosphate. N-(5'-Phospho-D-1'-ribulosylformimino)-5-amino-1-(5''-phospho-D-ribosyl)-4-imidazolecarboxamide + L-Glutamine <=> D-erythro-1-(Imidazol-4-yl)glycerol 3-phosphate + 1-(5'-Phosphoribosyl)-5-amino-4-imidazolecarboxamide + L-Glutamate (R04558, EC 4.3.2.10). Catalysed by imidazole glycerol-phosphate synthase subunit HisF: hisF (BSUIS_A1927); imidazole glycerol-phosphate synthase subunit HisH: hisH (BSUIS_A1925).
6. D-erythro-1-(Imidazol-4-yl)glycerol 3-phosphate => 3-(Imidazol-4-yl)-2-oxopropyl phosphate. D-erythro-1-(Imidazol-4-yl)glycerol 3-phosphate <=> 3-(Imidazol-4-yl)-2-oxopropyl phosphate + H2O (R03457, EC 4.2.1.19). Catalysed by imidazoleglycerol-phosphate dehydratase: hisB (BSUIS_A1923).
7. 3-(Imidazol-4-yl)-2-oxopropyl phosphate <=> L-Histidinol phosphate. L-Histidinol phosphate + 2-Oxoglutarate <=> 3-(Imidazol-4-yl)-2-oxopropyl phosphate + L-Glutamate (R03243, EC 2.6.1.9). Catalysed by histidinol-phosphate aminotransferase: hisC (BSUIS_A1827), hisC (BSUIS_A0663).
8. L-Histidinol phosphate => L-Histidinol. L-Histidinol phosphate + H2O <=> L-Histidinol + Orthophosphate (R03013, EC 3.1.3.15). Catalysed by histidinol-phosphatase: BSUIS_B0049.
9. L-Histidinol => L-Histidinal. L-Histidinol + NAD+ <=> L-Histidinal + NADH + H+ (R03012, EC 1.1.1.23). Catalysed by histidinol dehydrogenase: hisD (BSUIS_A0275).
10. L-Histidinal => L-Histidine. L-Histidinal + H2O + NAD+ <=> L-Histidine + NADH + H+ (R01163, EC 1.1.1.23). Catalysed by histidinol dehydrogenase: hisD.

## Reaction sequence 2
1. L-Histidine => Urocanate. L-Histidine <=> Urocanate + Ammonia (R01168, EC 4.3.1.3). Catalysed by histidine ammonia-lyase: hutH (BSUIS_B0923).
2. Urocanate => 4-Imidazolone-5-propanoate. 4-Imidazolone-5-propanoate <=> Urocanate + H2O (R02914, EC 4.2.1.49). Catalysed by urocanate hydratase: hutU (BSUIS_B0925).
3. 4-Imidazolone-5-propanoate => N-Formimino-L-glutamate. 4-Imidazolone-5-propanoate + H2O <=> N-Formimino-L-glutamate (R02288, EC 3.5.2.7). Catalysed by imidazolonepropionase: hutI (BSUIS_B0922).
4. N-Formimino-L-glutamate => N-Formyl-L-glutamate. N-Formimino-L-glutamate + H2O <=> N-Formyl-L-glutamate + Ammonia (R02286, EC 3.5.3.13). Catalysed by formimidoylglutamate deiminase: hutF (BSUIS_B0920).
5. N-Formyl-L-glutamate => L-Glutamate. N-Formyl-L-glutamate + H2O <=> Formate + L-Glutamate (R00525, EC 3.5.1.68). Catalysed by N-formylglutamate deformylase: hutG (BSUIS_B0924).

## Further reactions
- Imidazole-4-acetaldehyde => Imidazole-4-acetate. Imidazole-4-acetaldehyde + NAD+ + H2O <=> Imidazole-4-acetate + NADH + H+ (R04065, EC 1.2.1.3). Catalysed by aldehyde dehydrogenase (NAD+): BSUIS_B1009.

This pathway is Histidine metabolism - Brucella suis ATCC 23445.
KEGG pathway bmt00340
Class: Metabolism > Amino acid metabolism

## Modules complete in this genome
- Histidine biosynthesis, PRPP => histidine (M00026)
- Histidine degradation, histidine => N-formiminoglutamate => glutamate (M00045)
